Cardiolipin Biosynthesis CL(10:0/12:0/22:0/22:1(9Z)) (PW003944)

Organism: Saccharomyces cerevisiae S288C
Source: YMDB

Reactions of these enzymes among the pathway's metabolites
1. PA(10:0/12:0) + Hydrogen Ion + Cytidine triphosphate => Pyrophosphate + CDP-DG(10:0/12:0); enzyme: Phosphatidate cytidylyltransferase (CDS1), Phosphatidate cytidylyltransferase, mitochondrial (TAM41)
2. CDP-DG(10:0/12:0) + Glycerol 3-phosphate => PGP(16:0/16:0) + Hydrogen Ion + Cytidine monophosphate; enzyme: CDP-diacylglycerol--glycerol-3-phosphate 3-phosphatidyltransferase (PGS1)
3. PGP(16:0/16:0) + water => phosphate + PG(16:0/16:0); enzyme: Phosphatidylglycerophosphatase GEP4, mitochondrial (GEP4)
4. PG(16:0/16:0) + CDP-DG(22:0/22:1(9Z)) => Cytidine monophosphate + Hydrogen Ion + CL(10:0/12:0/22:0/22:1(9Z)); enzyme: Cardiolipin synthase (CRD1)
5. CL(10:0/12:0/22:0/22:1(9Z)) => 1-MLCL(0:0/10:0/12:0/22:0); enzyme: Cld1p (N1P9W4)
6. 2-MLCL(10:0/12:0/22:0/0:0) => CL(10:0/12:0/22:0/22:1(9Z)); enzyme: Taz1p (N1NWI7)

Proteins
Probable 1-acyl-sn-glycerol-3-phosphate acyltransferase (SLC1, YDL052C, P33333); Glycerol-3-phosphate O-acyltransferase 1 (GPT1, YBL011W, P32784); Glycerol-3-phosphate O-acyltransferase 2 (GPT2, YKR067W, P36148); Lysophospholipid acyltransferase (ALE1, YOR175C, Q08548); CDP-diacylglycerol--glycerol-3-phosphate 3-phosphatidyltransferase (PGS1, YCL004W, P25578); Phosphatidate cytidylyltransferase (CDS1, YBR029C, P38221); Cardiolipin synthase (CRD1, YDL142C, Q07560); Lipase 5 (TGL5, YOR081C, Q12043); Lipase 4 (TGL4, YKR089C, P36165); Phosphatidylglycerophosphatase GEP4, mitochondrial (GEP4, YHR100C, P38812); Taz1p (N1NWI7); Cld1p (N1P9W4); Mitochondrial distribution and morphology protein 35 (MDM35, YKL053C-A, O60200); Mitochondrial distribution and morphology protein 10 (MDM10, YAL010C, P18409); Maintenance of mitochondrial morphology protein 1 (MMM1, YLL006W, P41800); Mitochondrial distribution and morphology protein 34 (MDM34, YGL219C, P53083); Phosphatidate cytidylyltransferase, mitochondrial (TAM41, YGR046W, P53230); Protein UPS1, mitochondrial (UPS1, YLR193C, Q05776); Lysophosphatidic acid:oleoyl-CoA acyltransferase 1 (LOA1, YPR139C, Q06508); Mitochondrial distribution and morphology protein 12 (MDM12, YOL009C, Q92328)

Metabolites
Coenzyme A; Glycerol 3-phosphate; Pyrophosphate; LPA(16:0/0:0); Cytidine triphosphate; Palmityl-CoA; Dihydroxyacetone phosphate; Cytidine monophosphate; NADPH; NADP; hexadec-2-enoyl-CoA; palmitoyl-CoA; hydron; water; phosphate; PA(16:0/16:1(9Z)); CL(10:0/12:0/22:0/22:1(9Z)); 1-MLCL(0:0/10:0/12:0/22:0); 2-MLCL(10:0/12:0/22:0/0:0); CDP-DG(10:0/12:0); CDP-DG(22:0/22:1(9Z)); PA(10:0/12:0); PGP(16:0/16:0); PG(16:0/16:0); Glycerone phosphate